One subsystem of AGORA2 Yersinia pseudotuberculosis B 7194, a genome-scale metabolic model of Yersinia pseudotuberculosis B 7194, version 2.01: 4 reactions and 9 genes.

1. geranyl-diphosphate diphosphate-lyase [(3R)-linalool-forming]
   Geranyl diphosphate + H2O <=> (3R)-Linalool + Diphosphate  (cytosol)
   Genes: EL213_RS12685 [WP_002213060.1] or QZ34_RS09395

2. geranial:NAD+ oxidoreductase
   H2O + NAD+ + trans-Citral <=> Geranic acid + 2 H+ + NADH  (cytosol)
   Genes: EL213_RS06985 [WP_002209726.1] or asd [WP_002209507.1] or QZ34_RS06545

3. 3-hydroxy-5-methylhex-4-enoyl-CoA:NAD+ oxidoreductase
   3-Hydroxy-5-methylhex-4-enoyl-CoA + NAD+ <=> 5-Methyl-3-oxo-4-hexenoyl-CoA + H+ + NADH  (cytosol)
   Genes: QZ34_RS07920 or QZ34_RS03005

4. 3-hydroxy-3-(4-methylpent-3-en-1-yl)glutaryl-CoA acetate-lyase
   3-Hydroxy-3-(4-methylpent-3-en-1-yl)glutaryl-CoA <=> 7-Methyl-3-oxo-6-octenoyl-CoA + Acetate  (cytosol)
   Genes: EL213_RS06295 [WP_002208518.1] or QZ34_RS05865

Genes: EL213_RS12685, QZ34_RS09395, EL213_RS06985, asd, QZ34_RS06545, QZ34_RS07920, QZ34_RS03005, EL213_RS06295, QZ34_RS05865

Subsystem: Geraniol degradation